ROS Detoxification in Homo sapiens
Subsystem of iMOLT4 (opencobra/cobratoolbox), a genome-scale metabolic model of Homo sapiens. It holds 6 reactions and 4 genes.

- 2 Hydrogen peroxide => O2 + 2 H2O in the mitochondrion. Catalase (EC 1.11.1.21, 1.11.1.6), encoded by CAT.
- 2 H+ + 2 Superoxide anion => O2 + Hydrogen peroxide in the cytosol. Superoxide dismutase (EC 1.15.1.1), encoded by SOD1.
- 2 H+ + 2 Superoxide anion => Hydrogen peroxide + O2 in the extracellular space. Superoxide dismutase, extracellular (EC 1.15.1.1), encoded by SOD3.
- 2 H+ + 2 Superoxide anion => O2 + Hydrogen peroxide in the mitochondrion. Superoxide dismutase (EC 1.15.1.1), encoded by SOD2.
- 2 H+ + 2 Superoxide anion => Hydrogen peroxide + O2 in the nucleus. Superoxide dismutase, nuclear (EC 1.15.1.1), encoded by SOD1.
- 2 H+ + 2 Superoxide anion => O2 + Hydrogen peroxide in the peroxisome. Superoxide dismutase, peroxisome (EC 1.15.1.1), encoded by SOD1.